# Metabolic pathways - Streptococcus oriscaviae (part 2 of 5)
KEGG pathway sos01100
Organism: Streptococcus oriscaviae (Prokaryotes > Bacteria > Bacilli > Streptococcus)
Genes are placed on KEGG's reference pathway by orthology. The organism may not use every step.

## Ascorbate degradation, ascorbate => D-xylulose-5P (module M00550, complete in this genome)
(1) Ascorbate <=> L-Ascorbate 6-phosphate. Protein N(pi)-phospho-L-histidine + Ascorbate <=> Protein histidine + L-Ascorbate 6-phosphate (R07671, EC 2.7.1.194). Catalysed by ascorbate PTS system EIIA or EIIAB component: INT76_07765; ascorbate PTS system EIIB component: INT76_07760; ascorbate PTS system EIIC component: INT76_07755.
(2) L-Ascorbate 6-phosphate <=> 3-Dehydro-L-gulonate 6-phosphate. L-Ascorbate 6-phosphate + H2O <=> 3-Dehydro-L-gulonate 6-phosphate (R07677, EC 3.1.1.-). Catalysed by L-ascorbate 6-phosphate lactonase: ulaG (INT76_07790).
(3) 3-Dehydro-L-gulonate 6-phosphate <=> L-Xylulose 5-phosphate. 3-Dehydro-L-gulonate 6-phosphate + H+ <=> L-Xylulose 5-phosphate + CO2 (R07125, EC 4.1.1.85). Catalysed by 3-dehydro-L-gulonate-6-phosphate decarboxylase: INT76_07770.
(4) L-Xylulose 5-phosphate <=> L-Ribulose 5-phosphate. L-Ribulose 5-phosphate <=> L-Xylulose 5-phosphate (R03244, EC 5.1.3.22). Catalysed by L-ribulose-5-phosphate 3-epimerase: INT76_07775.
(5) L-Ribulose 5-phosphate <=> D-Xylulose 5-phosphate (R05850, EC 5.1.3.4). Catalysed by L-ribulose-5-phosphate 4-epimerase: INT76_07780.

## Adenine ribonucleotide biosynthesis, IMP => ADP,ATP (module M00049, complete in this genome)
(1) IMP <=> N6-(1,2-Dicarboxyethyl)-AMP. GTP + IMP + L-Aspartate <=> GDP + Orthophosphate + N6-(1,2-Dicarboxyethyl)-AMP (R01135, EC 6.3.4.4). Catalysed by adenylosuccinate synthase: INT76_08250.
(2) N6-(1,2-Dicarboxyethyl)-AMP <=> AMP. N6-(1,2-Dicarboxyethyl)-AMP <=> Fumarate + AMP (R01083, EC 4.3.2.2). Catalysed by adenylosuccinate lyase: purB.
(3) AMP <=> ADP. ATP + AMP <=> 2 ADP (R00127, EC 2.7.4.3). Catalysed by adenylate kinase: INT76_06425.
(4) ADP <=> ATP. ATP + NDP <=> ADP + Nucleoside triphosphate (R00331, EC 2.7.4.6). Catalysed by nucleoside-diphosphate kinase: ndk.

## C1-unit interconversion, prokaryotes (module M00140, complete in this genome)
(1) Tetrahydrofolate <=> 5,10-Methylenetetrahydrofolate. 5,10-Methylenetetrahydrofolate + Glycine + H2O <=> Tetrahydrofolate + L-Serine (R00945, EC 2.1.2.1). Catalysed by glycine hydroxymethyltransferase: INT76_01550.
(2) 5,10-Methylenetetrahydrofolate <=> 5,10-Methenyltetrahydrofolate. 5,10-Methylenetetrahydrofolate + NADP+ <=> 5,10-Methenyltetrahydrofolate + NADPH (R01220, EC 1.5.1.5). Catalysed by methylenetetrahydrofolate dehydrogenase (NADP+) / methenyltetrahydrofolate cyclohydrolase: INT76_03750.
(3) 5,10-Methenyltetrahydrofolate <=> 10-Formyltetrahydrofolate. 5,10-Methenyltetrahydrofolate + H2O <=> 10-Formyltetrahydrofolate + H+ (R01655, EC 3.5.4.9). Catalysed by methylenetetrahydrofolate dehydrogenase (NADP+) / methenyltetrahydrofolate cyclohydrolase: INT76_03750.
(4) 10-Formyltetrahydrofolate <=> Tetrahydrofolate. Tetrahydrofolate + Formate + ATP <=> ADP + Orthophosphate + 10-Formyltetrahydrofolate (R00943, EC 6.3.4.3). Catalysed by formate--tetrahydrofolate ligase: INT76_01995.

## Coenzyme A biosynthesis, pantothenate => CoA (module M00120, complete in this genome)
(1) Pantothenate <=> D-4'-Phosphopantothenate. ATP + Pantothenate <=> ADP + D-4'-Phosphopantothenate (R03018, EC 2.7.1.33). Catalysed by type I pantothenate kinase: coaA (INT76_02150).
(2) D-4'-Phosphopantothenate <=> (R)-4'-Phosphopantothenoyl-L-cysteine. CTP + D-4'-Phosphopantothenate + L-Cysteine <=> CMP + Diphosphate + (R)-4'-Phosphopantothenoyl-L-cysteine (R04231, EC 6.3.2.5). Catalysed by phosphopantothenate---cysteine ligase (CTP): INT76_02000.
(3) (R)-4'-Phosphopantothenoyl-L-cysteine <=> Pantetheine 4'-phosphate. (R)-4'-Phosphopantothenoyl-L-cysteine <=> Pantetheine 4'-phosphate + CO2 (R03269, EC 4.1.1.36). Catalysed by phosphopantothenoylcysteine decarboxylase: coaC (INT76_02005).
(4) Pantetheine 4'-phosphate <=> Dephospho-CoA. ATP + Pantetheine 4'-phosphate <=> Diphosphate + Dephospho-CoA (R03035, EC 2.7.7.3). Catalysed by pantetheine-phosphate adenylyltransferase: coaD (INT76_04190).
(5) Dephospho-CoA <=> CoA. ATP + Dephospho-CoA <=> ADP + CoA (R00130, EC 2.7.1.24). Catalysed by dephospho-CoA kinase: coaE (INT76_10310).

## Galactose degradation, Leloir pathway, galactose => alpha-D-glucose-1P (module M00632, complete in this genome)
(1) D-Galactose <=> alpha-D-Galactose (R10619, EC 5.1.3.3). Catalysed by aldose 1-epimerase: INT76_09940.
(2) alpha-D-Galactose <=> alpha-D-Galactose 1-phosphate. ATP + alpha-D-Galactose <=> ADP + alpha-D-Galactose 1-phosphate (R01092, EC 2.7.1.6). Catalysed by galactokinase: INT76_08535.
(3) alpha-D-Galactose 1-phosphate + UDP-glucose <=> UDP-alpha-D-galactose + D-Glucose 1-phosphate. UDP-glucose + alpha-D-Galactose 1-phosphate <=> D-Glucose 1-phosphate + UDP-alpha-D-galactose (R00955, EC 2.7.7.12). Catalysed by UDPglucose--hexose-1-phosphate uridylyltransferase: galT (INT76_08540).
(4) UDP-alpha-D-galactose <=> UDP-glucose. UDP-glucose <=> UDP-alpha-D-galactose (R00291, EC 5.1.3.2). Catalysed by UDP-glucose 4-epimerase: galE (INT76_00725).

## Leucine biosynthesis, 2-oxoisovalerate => 2-oxoisocaproate (module M00432, complete in this genome)
(1) 3-Methyl-2-oxobutanoic acid + Acetyl-CoA <=> alpha-Isopropylmalate. alpha-Isopropylmalate + CoA <=> Acetyl-CoA + 3-Methyl-2-oxobutanoic acid + H2O (R01213, EC 2.3.3.13). Catalysed by 2-isopropylmalate synthase: INT76_03520.
(2) alpha-Isopropylmalate => (2R,3S)-3-Isopropylmalate. alpha-Isopropylmalate <=> 2-Isopropylmaleate + H2O (R03968, EC 4.2.1.33). Catalysed by 3-isopropylmalate/(R)-2-methylmalate dehydratase large subunit: leuC (INT76_03505); 3-isopropylmalate/(R)-2-methylmalate dehydratase small subunit: leuD (INT76_03500). Then: (2R,3S)-3-Isopropylmalate <=> 2-Isopropylmaleate + H2O (R04001, EC 4.2.1.33). Catalysed by 3-isopropylmalate/(R)-2-methylmalate dehydratase large subunit: leuC; 3-isopropylmalate/(R)-2-methylmalate dehydratase small subunit: leuD.
(3) (2R,3S)-3-Isopropylmalate <=> 4-Methyl-2-oxopentanoate. (2R,3S)-3-Isopropylmalate + NAD+ <=> (2S)-2-Isopropyl-3-oxosuccinate + NADH + H+ (R04426, EC 1.1.1.85). Catalysed by 3-isopropylmalate dehydrogenase: leuB (INT76_03515). Then: 4-Methyl-2-oxopentanoate + CO2 <=> (2S)-2-Isopropyl-3-oxosuccinate (R01652). Non-enzymatic.

## Fatty acid biosynthesis, initiation (module M00082, complete in this genome)
(1) Acetyl-CoA <=> Malonyl-CoA. ATP + Acetyl-CoA + HCO3- <=> ADP + Orthophosphate + Malonyl-CoA (R00742, EC 6.4.1.2). Catalysed by acetyl-CoA carboxylase, biotin carboxylase subunit: INT76_05070; acetyl-CoA carboxylase carboxyl transferase subunit alpha: INT76_05060; acetyl-CoA carboxylase carboxyl transferase subunit beta: INT76_05065; acetyl-CoA carboxylase biotin carboxyl carrier protein: INT76_05080.
(2) Malonyl-CoA <=> Malonyl-[acyl-carrier protein]. Malonyl-CoA + Acyl-carrier protein <=> CoA + Malonyl-[acyl-carrier protein] (R01626, EC 2.3.1.39). Catalysed by [acyl-carrier-protein] S-malonyltransferase: fabD (INT76_05095).
(3) From the substrate of step 1: Acetyl-CoA <=> Acetyl-[acyl-carrier protein]. Reaction R01624. No gene is listed for this step.
(4) Acetyl-[acyl-carrier protein] + Malonyl-[acyl-carrier protein] <=> Acetoacetyl-[acp]. Reaction R04355 (fabF), as in step 1 of module M00083.
* Alternative to steps 3-4: Acetyl-CoA + Malonyl-[acyl-carrier protein] <=> Acetoacetyl-[acp]. Acetyl-CoA + Malonyl-[acyl-carrier protein] <=> Acetoacetyl-[acp] + CoA + CO2 (R10707, EC 2.3.1.180). Catalysed by 3-oxoacyl-[acyl-carrier-protein] synthase III: INT76_05110.

## dTDP-L-Rha biosynthesis, Glc-1P => dTDP-L-Rha (module M00793, complete in this genome)
(1) D-Glucose 1-phosphate <=> dTDP-glucose. dTTP + D-Glucose 1-phosphate <=> Diphosphate + dTDP-glucose (R02328, EC 2.7.7.24). Catalysed by glucose-1-phosphate thymidylyltransferase: rfbA (INT76_00315).
(2) dTDP-glucose <=> dTDP-4-oxo-6-deoxy-D-glucose. dTDP-glucose <=> dTDP-4-oxo-6-deoxy-D-glucose + H2O (R06513, EC 4.2.1.46). Catalysed by dTDP-glucose 4,6-dehydratase: rfbB (INT76_00330).
(3) dTDP-4-oxo-6-deoxy-D-glucose <=> dTDP-4-dehydro-beta-L-rhamnose (R06514, EC 5.1.3.13). Catalysed by dTDP-4-dehydrorhamnose 3,5-epimerase: INT76_00320.
(4) dTDP-4-dehydro-beta-L-rhamnose <=> dTDP-L-rhamnose. dTDP-L-rhamnose + NADP+ <=> dTDP-4-dehydro-beta-L-rhamnose + NADPH + H+ (R02777, EC 1.1.1.133). Catalysed by dTDP-4-dehydrorhamnose reductase: rfbD (INT76_00335).

## Glycogen biosynthesis, glucose-1P => glycogen/starch (module M00854, complete in this genome)
(1) D-Glucose 1-phosphate <=> UDP-glucose. UTP + D-Glucose 1-phosphate <=> Diphosphate + UDP-glucose (R00289, EC 2.7.7.9). Catalysed by UTP--glucose-1-phosphate uridylyltransferase: galU (INT76_07870).
(2) UDP-glucose <=> Amylose. Reaction R00292. No gene is listed for this step.
(3) From the substrate of step 1: D-Glucose 1-phosphate <=> ADP-glucose. ATP + D-Glucose 1-phosphate <=> Diphosphate + ADP-glucose (R00948, EC 2.7.7.27). Catalysed by glucose-1-phosphate adenylyltransferase: glgD (INT76_01090), INT76_01095.
(4) ADP-glucose <=> Amylose. ADP-glucose + Amylose <=> ADP + Amylose (R02421, EC 2.4.1.21). Catalysed by starch synthase: glgA (INT76_01085).
(5) Amylose <=> Starch (R02110, EC 2.4.1.18). Catalysed by 1,4-alpha-glucan branching enzyme: glgB (INT76_01080).

## Serine biosynthesis, glycerate-3P => serine (module M00020, complete in this genome)
(1) 3-Phospho-D-glycerate <=> 3-Phosphonooxypyruvate. 3-Phospho-D-glycerate + NAD+ <=> 3-Phosphonooxypyruvate + NADH + H+ (R01513, EC 1.1.1.95). Catalysed by D-3-phosphoglycerate dehydrogenase / 2-oxoglutarate reductase: INT76_02935.
(2) 3-Phosphonooxypyruvate <=> O-Phospho-L-serine. O-Phospho-L-serine + 2-Oxoglutarate <=> 3-Phosphonooxypyruvate + L-Glutamate (R04173, EC 2.6.1.52). Catalysed by phosphoserine aminotransferase: serC (INT76_02945).
(3) O-Phospho-L-serine <=> L-Serine. O-Phospho-L-serine + H2O <=> L-Serine + Orthophosphate (R00582, EC 3.1.3.3). Catalysed by phosphoserine phosphatase: serB (INT76_02510).

## C10-C20 isoprenoid biosynthesis, bacteria (module M00364, complete in this genome)
(1) Dimethylallyl diphosphate + Isopentenyl diphosphate <=> Geranyl diphosphate. Dimethylallyl diphosphate + Isopentenyl diphosphate <=> Diphosphate + Geranyl diphosphate (R01658, EC 2.5.1.1). Catalysed by geranylgeranyl diphosphate synthase, type II: INT76_03720.
(2) Geranyl diphosphate + Isopentenyl diphosphate <=> trans,trans-Farnesyl diphosphate. Geranyl diphosphate + Isopentenyl diphosphate <=> Diphosphate + trans,trans-Farnesyl diphosphate (R02003, EC 2.5.1.10). Catalysed by geranylgeranyl diphosphate synthase, type II: INT76_03720.
(3) trans,trans-Farnesyl diphosphate + Isopentenyl diphosphate <=> Geranylgeranyl diphosphate. trans,trans-Farnesyl diphosphate + Isopentenyl diphosphate <=> Diphosphate + Geranylgeranyl diphosphate (R02061, EC 2.5.1.29). Catalysed by geranylgeranyl diphosphate synthase, type II: INT76_03720.

## Proline biosynthesis, glutamate => proline (module M00015, complete in this genome)
(1) L-Glutamate <=> L-Glutamyl 5-phosphate. ATP + L-Glutamate <=> ADP + L-Glutamyl 5-phosphate (R00239, EC 2.7.2.11). Catalysed by glutamate 5-kinase: INT76_10885.
(2) L-Glutamyl 5-phosphate <=> L-Glutamate 5-semialdehyde. L-Glutamate 5-semialdehyde + Orthophosphate + NADP+ <=> L-Glutamyl 5-phosphate + NADPH + H+ (R03313, EC 1.2.1.41). Catalysed by glutamate-5-semialdehyde dehydrogenase: INT76_10890.
(3) L-Glutamate 5-semialdehyde <=> (S)-1-Pyrroline-5-carboxylate. L-Glutamate 5-semialdehyde <=> (S)-1-Pyrroline-5-carboxylate + H2O (R03314). Non-enzymatic.
(4) (S)-1-Pyrroline-5-carboxylate <=> L-Proline. L-Proline + NADP+ <=> (S)-1-Pyrroline-5-carboxylate + NADPH + H+ (R01251, EC 1.5.1.2). Catalysed by pyrroline-5-carboxylate reductase: proC (INT76_10895).

## Arginine biosynthesis, ornithine => arginine (module M00844, complete in this genome)
(1) Carbamoyl phosphate + L-Ornithine <=> L-Citrulline. Carbamoyl phosphate + L-Ornithine <=> Orthophosphate + L-Citrulline (R01398, EC 2.1.3.3). Catalysed by ornithine carbamoyltransferase: argF (INT76_03155).
(2) L-Citrulline + L-Aspartate <=> N-(L-Arginino)succinate. ATP + L-Citrulline + L-Aspartate <=> AMP + Diphosphate + N-(L-Arginino)succinate (R01954, EC 6.3.4.5). Catalysed by argininosuccinate synthase: INT76_08005.
(3) N-(L-Arginino)succinate <=> L-Arginine + Fumarate. N-(L-Arginino)succinate <=> Fumarate + L-Arginine (R01086, EC 4.3.2.1). Catalysed by argininosuccinate lyase: argH (INT76_08010).

## Cysteine biosynthesis, serine => cysteine (module M00021, complete in this genome)
(1) L-Serine <=> O-Acetyl-L-serine. L-Serine + Acetyl-CoA <=> O-Acetyl-L-serine + CoA (R00586, EC 2.3.1.30). Catalysed by serine O-acetyltransferase: cysE (INT76_08340).
(2) O-Acetyl-L-serine + Hydrogen sulfide <=> L-Cysteine. O-Acetyl-L-serine + Hydrogen sulfide <=> L-Cysteine + Acetate (R00897, EC 2.5.1.47). Catalysed by cysteine synthase: cysK (INT76_04350).

## Phosphate acetyltransferase-acetate kinase pathway, acetyl-CoA => acetate (module M00579, complete in this genome)
(1) Acetyl-CoA <=> Acetyl phosphate. Acetyl-CoA + Orthophosphate <=> CoA + Acetyl phosphate (R00230, EC 2.3.1.8). Catalysed by phosphate acetyltransferase: pta (INT76_02040).
(2) Acetyl phosphate <=> Acetate. ATP + Acetate <=> ADP + Acetyl phosphate (R00315, EC 2.7.2.1). Catalysed by acetate kinase: INT76_06190.

## Glycogen degradation, glycogen => glucose-6P (module M00855, complete in this genome)
(1) Starch <=> D-Glucose 1-phosphate. Starch + Orthophosphate <=> Amylose + D-Glucose 1-phosphate (R02111, EC 2.4.1.1). Catalysed by glycogen phosphorylase: glgP (INT76_00690), glgP (INT76_09505); 4-alpha-glucanotransferase: malQ (INT76_07535), malQ (INT76_09500), malQ (INT76_09515); pullulanase: pulA (INT76_07505).
(2) D-Glucose 1-phosphate <=> D-Glucose 6-phosphate (R08639, EC 5.4.2.2). Catalysed by phosphoglucomutase: INT76_02015.

## Tetrahydrofolate biosynthesis, GTP => THF (module M00126, partly present)
(1) GTP <=> Formamidopyrimidine nucleoside triphosphate. GTP + H2O <=> Formamidopyrimidine nucleoside triphosphate (R00428, EC 3.5.4.16). Catalysed by GTP cyclohydrolase IA: folE (INT76_10475).
(2) Formamidopyrimidine nucleoside triphosphate <=> 2,5-Diaminopyrimidine nucleoside triphosphate. Formamidopyrimidine nucleoside triphosphate + H2O <=> 2,5-Diaminopyrimidine nucleoside triphosphate + Formate (R05046, EC 3.5.4.16). Catalysed by GTP cyclohydrolase IA: folE.
(3) 2,5-Diaminopyrimidine nucleoside triphosphate <=> 2,5-Diamino-6-(5'-triphosphoryl-3',4'-trihydroxy-2'-oxopentyl)-amino-4-oxopyrimidine (R05048, EC 3.5.4.16). Catalysed by GTP cyclohydrolase IA: folE.
(4) 2,5-Diamino-6-(5'-triphosphoryl-3',4'-trihydroxy-2'-oxopentyl)-amino-4-oxopyrimidine <=> 7,8-Dihydroneopterin 3'-triphosphate. 7,8-Dihydroneopterin 3'-triphosphate + H2O <=> 2,5-Diamino-6-(5'-triphosphoryl-3',4'-trihydroxy-2'-oxopentyl)-amino-4-oxopyrimidine (R04639, EC 3.5.4.16). Catalysed by GTP cyclohydrolase IA: folE.
(5) 7,8-Dihydroneopterin 3'-triphosphate <=> Dihydroneopterin phosphate. Reaction R04638. No gene is listed for this step.
(6) Dihydroneopterin phosphate <=> 7,8-Dihydroneopterin. Reaction R04621. No gene is listed for this step.
(7) 7,8-Dihydroneopterin <=> 6-(Hydroxymethyl)-7,8-dihydropterin. 7,8-Dihydroneopterin <=> Glycolaldehyde + 6-(Hydroxymethyl)-7,8-dihydropterin (R03504, EC 4.1.2.25). Catalysed by 7,8-dihydroneopterin aldolase/epimerase/oxygenase: folB (INT76_10465).
(8) 6-(Hydroxymethyl)-7,8-dihydropterin <=> 6-Hydroxymethyl-7,8-dihydropterin diphosphate. ATP + 6-(Hydroxymethyl)-7,8-dihydropterin <=> AMP + 6-Hydroxymethyl-7,8-dihydropterin diphosphate (R03503, EC 2.7.6.3). Catalysed by 2-amino-4-hydroxy-6-hydroxymethyldihydropteridine diphosphokinase: folK (INT76_10460).
(9) From the product of step 7: 6-(Hydroxymethyl)-7,8-dihydropterin <=> Dihydropteroate. 6-(Hydroxymethyl)-7,8-dihydropterin + 4-Aminobenzoate <=> Dihydropteroate + H2O (R03066, EC 2.5.1.15). Catalysed by dihydropteroate synthase: folP (INT76_10470).
(10) From the product of step 8: 6-Hydroxymethyl-7,8-dihydropterin diphosphate <=> Dihydropteroate. 6-Hydroxymethyl-7,8-dihydropterin diphosphate + 4-Aminobenzoate <=> Diphosphate + Dihydropteroate (R03067, EC 2.5.1.15). Catalysed by dihydropteroate synthase: folP.
(11) Dihydropteroate <=> Dihydrofolate. ATP + Dihydropteroate + L-Glutamate <=> ADP + Orthophosphate + Dihydrofolate (R02237, EC 6.3.2.12, 6.3.2.17). Catalysed by dihydrofolate synthase / folylpolyglutamate synthase: INT76_06180, INT76_06900.
(12) Dihydrofolate <=> Tetrahydrofolate. Tetrahydrofolate + NAD+ <=> Dihydrofolate + NADH + H+ (R00936, EC 1.5.1.3). Catalysed by dihydrofolate reductase: INT76_01400. Alternatively: Tetrahydrofolate + NADP+ <=> Dihydrofolate + NADPH + H+ (R00939, EC 1.5.1.3). Catalysed by dihydrofolate reductase: INT76_01400.

## Pentose phosphate pathway (Pentose phosphate cycle) (module M00004, partly present)
(1) beta-D-Glucose 6-phosphate <=> D-Glucono-1,5-lactone 6-phosphate. Reaction R02736 (INT76_02620), as in step 1 of module M00006. Alternatively: Reaction R10907 (INT76_02620), as in step 1 of module M00006.
(2) D-Glucono-1,5-lactone 6-phosphate <=> 6-Phospho-D-gluconate. Reaction R02035 (INT76_02445), as in step 2 of module M00006.
(3) 6-Phospho-D-gluconate <=> D-Ribulose 5-phosphate. Reaction R01528 (gndA), as in step 3 of module M00006. Alternatively: Reaction R10221 (gndA), as in step 3 of module M00006.
(4) D-Ribulose 5-phosphate <=> D-Xylulose 5-phosphate (R01529, EC 5.1.3.1). Catalysed by ribulose-phosphate 3-epimerase: INT76_08120.
(5) From the product of step 3: D-Ribulose 5-phosphate <=> D-Ribose 5-phosphate. D-Ribose 5-phosphate <=> D-Ribulose 5-phosphate (R01056, EC 5.3.1.6). Catalysed by ribose 5-phosphate isomerase A: rpiA (INT76_00655).
(6) D-Ribose 5-phosphate + D-Xylulose 5-phosphate <=> Sedoheptulose 7-phosphate + D-Glyceraldehyde 3-phosphate. Sedoheptulose 7-phosphate + D-Glyceraldehyde 3-phosphate <=> D-Ribose 5-phosphate + D-Xylulose 5-phosphate (R01641, EC 2.2.1.1). Catalysed by transketolase: tkt (INT76_07795).
(7) Sedoheptulose 7-phosphate + D-Glyceraldehyde 3-phosphate <=> D-Erythrose 4-phosphate + D-Fructose 6-phosphate. Reaction R08575. No gene is listed for this step.
(8) D-Erythrose 4-phosphate + D-Xylulose 5-phosphate <=> D-Fructose 6-phosphate + D-Glyceraldehyde 3-phosphate. D-Fructose 6-phosphate + D-Glyceraldehyde 3-phosphate <=> D-Erythrose 4-phosphate + D-Xylulose 5-phosphate (R01067, EC 2.2.1.1). Catalysed by transketolase: tkt.
(9) D-Fructose 6-phosphate <=> alpha-D-Glucose 6-phosphate. Reaction R13199 (INT76_07830), as in step 2 of module M00001.
(10) alpha-D-Glucose 6-phosphate <=> beta-D-Glucose 6-phosphate (R02739, EC 5.3.1.9). Catalysed by glucose-6-phosphate isomerase: INT76_07830.

## Reductive pentose phosphate cycle (Calvin cycle) (module M00165, partly present)
(1) CO2 + D-Ribulose 1,5-bisphosphate <=> 3-Phospho-D-glycerate. Reaction R00024. No gene is listed for this step.
(2) 3-Phospho-D-glycerate <=> 3-Phospho-D-glyceroyl phosphate. Reaction R01512 (INT76_05890), as in step 7 of module M00001.
(3) 3-Phospho-D-glyceroyl phosphate <=> D-Glyceraldehyde 3-phosphate. Reaction R01061 (gap), as in step 6 of module M00001.
(4) D-Glyceraldehyde 3-phosphate <=> Glycerone phosphate. Reaction R01015 (INT76_10800), as in step 5 of module M00001.
(5) D-Glyceraldehyde 3-phosphate + Glycerone phosphate <=> D-Fructose 1,6-bisphosphate. Reaction R01068 (INT76_05595), as in step 4 of module M00001.
(6) D-Fructose 1,6-bisphosphate <=> D-Fructose 6-phosphate. D-Fructose 1,6-bisphosphate + H2O <=> D-Fructose 6-phosphate + Orthophosphate (R00762, EC 3.1.3.11). Catalysed by fructose-1,6-bisphosphatase III: INT76_05725.
(7) D-Fructose 6-phosphate + D-Glyceraldehyde 3-phosphate <=> D-Erythrose 4-phosphate + D-Xylulose 5-phosphate. Reaction R01067 (tkt), as in step 8 of module M00004.
(8) D-Erythrose 4-phosphate + Glycerone phosphate <=> Sedoheptulose 1,7-bisphosphate. Sedoheptulose 1,7-bisphosphate <=> Glycerone phosphate + D-Erythrose 4-phosphate (R01829, EC 4.1.2.13). Catalysed by fructose-bisphosphate aldolase, class II: INT76_05595.
(9) From the product of step 7: D-Erythrose 4-phosphate + D-Fructose 6-phosphate <=> Sedoheptulose 7-phosphate + D-Glyceraldehyde 3-phosphate. Reaction R08575. No gene is listed for this step.
(10) From the product of step 8: Sedoheptulose 1,7-bisphosphate <=> Sedoheptulose 7-phosphate. Reaction R01845. No gene is listed for this step.
(11) Sedoheptulose 7-phosphate + D-Glyceraldehyde 3-phosphate <=> D-Ribose 5-phosphate + D-Xylulose 5-phosphate. Reaction R01641 (tkt), as in step 6 of module M00004.
(12) D-Ribose 5-phosphate <=> D-Ribulose 5-phosphate. Reaction R01056 (rpiA), as in step 5 of module M00004.
(13) From the product of step 11: D-Xylulose 5-phosphate <=> D-Ribulose 5-phosphate. Reaction R01529 (INT76_08120), as in step 4 of module M00004.
(14) D-Ribulose 5-phosphate <=> D-Ribulose 1,5-bisphosphate. Reaction R01523. No gene is listed for this step.

## Lysine biosynthesis, acetyl-DAP pathway, aspartate => lysine (module M00525, partly present)
(1) L-Aspartate <=> 4-Phospho-L-aspartate. Reaction R00480 (INT76_05125), as in step 1 of module M00017.
(2) 4-Phospho-L-aspartate <=> L-Aspartate 4-semialdehyde. Reaction R02291 (INT76_01940), as in step 2 of module M00017.
(3) L-Aspartate 4-semialdehyde <=> (2S,4S)-4-Hydroxy-2,3,4,5-tetrahydrodipicolinate. L-Aspartate 4-semialdehyde + Pyruvate <=> (2S,4S)-4-Hydroxy-2,3,4,5-tetrahydrodipicolinate + H2O (R10147, EC 4.3.3.7). Catalysed by 4-hydroxy-tetrahydrodipicolinate synthase: dapA (INT76_01935).
(4) (2S,4S)-4-Hydroxy-2,3,4,5-tetrahydrodipicolinate <=> 2,3,4,5-Tetrahydrodipicolinate. 2,3,4,5-Tetrahydrodipicolinate + NAD+ + H2O <=> (2S,4S)-4-Hydroxy-2,3,4,5-tetrahydrodipicolinate + NADH + H+ (R04198, EC 1.17.1.8). Catalysed by 4-hydroxy-tetrahydrodipicolinate reductase: INT76_01370. Alternatively: 2,3,4,5-Tetrahydrodipicolinate + NADP+ + H2O <=> (2S,4S)-4-Hydroxy-2,3,4,5-tetrahydrodipicolinate + NADPH + H+ (R04199, EC 1.17.1.8). Catalysed by 4-hydroxy-tetrahydrodipicolinate reductase: INT76_01370.
(5) 2,3,4,5-Tetrahydrodipicolinate <=> N-Acetyl-L-2-amino-6-oxopimelate. Reaction R04364. No gene is listed for this step.
(6) N-Acetyl-L-2-amino-6-oxopimelate <=> N6-Acetyl-LL-2,6-diaminoheptanedioate. N6-Acetyl-LL-2,6-diaminoheptanedioate + 2-Oxoglutarate <=> N-Acetyl-L-2-amino-6-oxopimelate + L-Glutamate (R04467, EC 2.6.1.-). Catalysed by aminotransferase: INT76_07035.
(7) N6-Acetyl-LL-2,6-diaminoheptanedioate <=> LL-2,6-Diaminoheptanedioate. N6-Acetyl-LL-2,6-diaminoheptanedioate + H2O <=> Acetate + LL-2,6-Diaminoheptanedioate (R02733, EC 3.5.1.47). Catalysed by N-acetyldiaminopimelate deacetylase: INT76_07855.
(8) LL-2,6-Diaminoheptanedioate <=> meso-2,6-Diaminoheptanedioate. Reaction R02735. No gene is listed for this step.
(9) meso-2,6-Diaminoheptanedioate <=> L-Lysine. meso-2,6-Diaminoheptanedioate <=> L-Lysine + CO2 (R00451, EC 4.1.1.20). Catalysed by diaminopimelate decarboxylase: INT76_04305.

## Lysine biosynthesis, succinyl-DAP pathway, aspartate => lysine (module M00016, partly present)
(1) L-Aspartate <=> 4-Phospho-L-aspartate. Reaction R00480 (INT76_05125), as in step 1 of module M00017.
(2) 4-Phospho-L-aspartate <=> L-Aspartate 4-semialdehyde. Reaction R02291 (INT76_01940), as in step 2 of module M00017.
(3) L-Aspartate 4-semialdehyde <=> (2S,4S)-4-Hydroxy-2,3,4,5-tetrahydrodipicolinate. Reaction R10147 (dapA), as in step 3 of module M00525.
(4) (2S,4S)-4-Hydroxy-2,3,4,5-tetrahydrodipicolinate <=> 2,3,4,5-Tetrahydrodipicolinate. Reaction R04198 (INT76_01370), as in step 4 of module M00525. Alternatively: Reaction R04199 (INT76_01370), as in step 4 of module M00525.
(5) 2,3,4,5-Tetrahydrodipicolinate <=> N-Succinyl-2-L-amino-6-oxoheptanedioate. Succinyl-CoA + 2,3,4,5-Tetrahydrodipicolinate + H2O <=> CoA + N-Succinyl-2-L-amino-6-oxoheptanedioate (R04365, EC 2.3.1.117). Catalysed by 2,3,4,5-tetrahydropyridine-2,6-dicarboxylate N-succinyltransferase: dapD (INT76_07850).
(6) N-Succinyl-2-L-amino-6-oxoheptanedioate <=> N-Succinyl-LL-2,6-diaminoheptanedioate. Reaction R04475. No gene is listed for this step.
(7) N-Succinyl-LL-2,6-diaminoheptanedioate <=> LL-2,6-Diaminoheptanedioate. N-Succinyl-LL-2,6-diaminoheptanedioate + H2O <=> Succinate + LL-2,6-Diaminoheptanedioate (R02734, EC 3.5.1.18). Catalysed by succinyl-diaminopimelate desuccinylase: INT76_03130, INT76_09570.
(8) LL-2,6-Diaminoheptanedioate <=> meso-2,6-Diaminoheptanedioate. Reaction R02735. No gene is listed for this step.
(9) meso-2,6-Diaminoheptanedioate <=> L-Lysine. Reaction R00451 (INT76_04305), as in step 9 of module M00525.

## De novo pyrimidine biosynthesis, glutamine (+ PRPP) => UMP (module M00051, partly present)
(1) L-Glutamine <=> Carbamoyl phosphate. 2 ATP + L-Glutamine + HCO3- + H2O <=> 2 ADP + Orthophosphate + L-Glutamate + Carbamoyl phosphate (R00575, EC 6.3.5.5). Catalysed by carbamoyl-phosphate synthase small subunit: INT76_01290.
(2) Carbamoyl phosphate <=> N-Carbamoyl-L-aspartate. Carbamoyl phosphate + L-Aspartate <=> Orthophosphate + N-Carbamoyl-L-aspartate (R01397, EC 2.1.3.2). Catalysed by aspartate carbamoyltransferase catalytic subunit: INT76_01285.
(3) N-Carbamoyl-L-aspartate <=> (S)-Dihydroorotate. (S)-Dihydroorotate + H2O <=> N-Carbamoyl-L-aspartate (R01993, EC 3.5.2.3). Catalysed by dihydroorotase: INT76_01150.
(4) (S)-Dihydroorotate <=> Orotate. (S)-Dihydroorotate + Fumarate <=> Orotate + Succinate (R01867, EC 1.3.98.1). Catalysed by dihydroorotate dehydrogenase (fumarate): INT76_08735. Alternatively: (S)-Dihydroorotate + NAD+ <=> Orotate + H+ + NADH (R01869, EC 1.3.1.14). Catalysed by dihydroorotate dehydrogenase electron transfer subunit: INT76_01105; dihydroorotate dehydrogenase (NAD+) catalytic subunit: INT76_01110.
(5) Orotate + 5-Phospho-alpha-D-ribose 1-diphosphate <=> Orotidine 5'-phosphate. Orotidine 5'-phosphate + Diphosphate <=> Orotate + 5-Phospho-alpha-D-ribose 1-diphosphate (R01870, EC 2.4.2.10). Catalysed by orotate phosphoribosyltransferase: INT76_01125.
(6) Orotidine 5'-phosphate <=> UMP. Orotidine 5'-phosphate <=> UMP + CO2 (R00965, EC 4.1.1.23). Catalysed by orotidine-5'-phosphate decarboxylase: pyrF (INT76_01115).

## Shikimate pathway, phosphoenolpyruvate + erythrose-4P => chorismate (module M00022, partly present)
(1) Phosphoenolpyruvate + D-Erythrose 4-phosphate <=> 2-Dehydro-3-deoxy-D-arabino-heptonate 7-phosphate. Phosphoenolpyruvate + D-Erythrose 4-phosphate + H2O <=> 2-Dehydro-3-deoxy-D-arabino-heptonate 7-phosphate + Orthophosphate (R01826, EC 2.5.1.54). Catalysed by 3-deoxy-7-phosphoheptulonate synthase: INT76_00550, INT76_00555.
(2) 2-Dehydro-3-deoxy-D-arabino-heptonate 7-phosphate <=> 3-Dehydroquinate. 2-Dehydro-3-deoxy-D-arabino-heptonate 7-phosphate <=> 3-Dehydroquinate + Orthophosphate (R03083, EC 4.2.3.4). Catalysed by 3-dehydroquinate synthase: aroB (INT76_00540).
(3) 3-Dehydroquinate <=> 3-Dehydroshikimate. 3-Dehydroquinate <=> 3-Dehydroshikimate + H2O (R03084, EC 4.2.1.10). Catalysed by 3-dehydroquinate dehydratase I: INT76_00450, INT76_00530.
(4) 3-Dehydroshikimate <=> Shikimate. Reaction R02413. No gene is listed for this step.
(5) Shikimate <=> Shikimate 3-phosphate. ATP + Shikimate <=> ADP + Shikimate 3-phosphate (R02412, EC 2.7.1.71). Catalysed by shikimate kinase: INT76_00565.
(6) Shikimate 3-phosphate <=> 5-O-(1-Carboxyvinyl)-3-phosphoshikimate. Phosphoenolpyruvate + Shikimate 3-phosphate <=> Orthophosphate + 5-O-(1-Carboxyvinyl)-3-phosphoshikimate (R03460, EC 2.5.1.19). Catalysed by 3-phosphoshikimate 1-carboxyvinyltransferase: aroA (INT76_00560).
(7) 5-O-(1-Carboxyvinyl)-3-phosphoshikimate <=> Chorismate. 5-O-(1-Carboxyvinyl)-3-phosphoshikimate <=> Chorismate + Orthophosphate (R01714, EC 4.2.3.5). Catalysed by chorismate synthase: aroC (INT76_00455).

## C5 isoprenoid biosynthesis, mevalonate pathway (module M00095, partly present)
(1) Acetyl-CoA <=> Acetoacetyl-CoA. 2 Acetyl-CoA <=> CoA + Acetoacetyl-CoA (R00238, EC 2.3.1.9). Catalysed by acetyl-CoA C-acetyltransferase: INT76_03220, INT76_03610.
(2) Acetoacetyl-CoA + Acetyl-CoA <=> (S)-3-Hydroxy-3-methylglutaryl-CoA. (S)-3-Hydroxy-3-methylglutaryl-CoA + CoA <=> Acetyl-CoA + H2O + Acetoacetyl-CoA (R01978, EC 2.3.3.10). Catalysed by hydroxymethylglutaryl-CoA synthase: INT76_03615.
(3) (S)-3-Hydroxy-3-methylglutaryl-CoA <=> (R)-Mevalonate. Reaction R02082. No gene is listed for this step.
(4) (R)-Mevalonate <=> (R)-5-Phosphomevalonate. ATP + (R)-Mevalonate <=> ADP + (R)-5-Phosphomevalonate (R02245, EC 2.7.1.36). Catalysed by mevalonate kinase: mvk (INT76_09235).
(5) (R)-5-Phosphomevalonate <=> (R)-5-Diphosphomevalonate. ATP + (R)-5-Phosphomevalonate <=> ADP + (R)-5-Diphosphomevalonate (R03245, EC 2.7.4.2). Catalysed by phosphomevalonate kinase: INT76_09245.
(6) (R)-5-Diphosphomevalonate <=> Isopentenyl diphosphate. ATP + (R)-5-Diphosphomevalonate <=> ADP + Orthophosphate + Isopentenyl diphosphate + CO2 (R01121, EC 4.1.1.33). Catalysed by diphosphomevalonate decarboxylase: mvaD (INT76_09240).
